purine nucleobases degradation II (anaerobic) in an organism or community that the file does not name
Subsystem of filtered-Reactions.tbl (DriesClose/Validation-PaRMMoSaHN), a genome-scale metabolic model of an organism or community that the file does not name. It holds 10 reactions and 7 genes.

1. ATP:acetate phosphotransferase, EC 2.7.2.1
   ATP + Acetate <-> ADP + Acetylphosphate  (cytosol)
   Genes: BCPNCO_09000
   KEGG R00315; MetaNetX MNXR95269

2. acetyl-CoA:phosphate acetyltransferase, EC 2.3.1.8
   Phosphate + Acetyl-CoA <-> CoA + Acetylphosphate  (cytosol)
   Genes: BCPNCO_08995
   KEGG R00230; MetaNetX MNXR103319

3. 5,10-methylenetetrahydrofolate:NADP+ oxidoreductase, EC 1.5.1.5
   NADP + 5-10-Methylenetetrahydrofolate <-> NADPH + 5-10-Methenyltetrahydrofolate  (cytosol)
   Genes: BCPNCO_10700
   KEGG R01220; MetaNetX MNXR101749

4. 5,10-Methenyltetrahydrofolate 5-hydrolase(decyclizing), EC 3.5.4.9
   H2O + 5-10-Methenyltetrahydrofolate <-> H+ + 10-Formyltetrahydrofolate  (cytosol)
   Genes: BCPNCO_10700
   KEGG R01655; MetaNetX MNXR101748

5. Guanine aminohydrolase, EC 3.5.4.3
   H2O + H+ + Guanine -> NH3 + XAN  (cytosol)
   Genes: BCPNCO_01580
   KEGG R01676; MetaNetX MNXR100464

6. 5,10-Methylenetetrahydrofolate:glycine hydroxymethyltransferase, EC 2.1.2.1
   H2O + Glycine + 5-10-Methylenetetrahydrofolate <-> L-Serine + Tetrahydrofolate  (cytosol)
   Genes: BCPNCO_11595
   KEGG R00945; MetaNetX MNXR100142

7. 5,10-methylenetetrahydromethanopterin:glycine hydroxymethyltransferase, EC 2.1.2.1
   L-Serine + H4MPT -> H2O + Glycine + 5,10-Methylenetetrahydromethanopterin  (cytosol)
   Genes: BCPNCO_11595

8. pyruvate ferredoxin oxidoreductase, EC 1.2.7.1, 1.2.7.2
   H+ + CO2 + Acetyl-CoA + 2 Reducedferredoxin <-> Pyruvate + CoA + 2 Oxidizedferredoxin  (cytosol)
   Genes: BCPNCO_11425 or BCPNCO_12770

9. PDH2, EC 1.2.7.1, 1.2.7.2
   2 H+ + Pyruvate + CoA + FMN -> CO2 + Acetyl-CoA + FMNH2  (cytosol)
   Genes: BCPNCO_11425 or BCPNCO_12770

10. 2-oxobutanoate:ferredoxin 2-oxidoreductase (CoA-propionylating), EC 1.2.7.1, 1.2.7.2
   CoA + 2-Oxobutyrate + 2 Oxidizedferredoxin -> H+ + CO2 + Propionyl-CoA + 2 Reducedferredoxin  (cytosol)
   Genes: BCPNCO_11425 or BCPNCO_12770

Genes: BCPNCO_08995, BCPNCO_09000, BCPNCO_11595, BCPNCO_10700, BCPNCO_01580, BCPNCO_11425, BCPNCO_12770